Reactions with no subsystem in Saccharomyces cerevisiae S288C (part 102 of 103)
Subsystem of RBA model of TFA model of The Consensus Genome-Scale Metabolic Model of Yeast (SchubertP/DeleteriousGenes), a genome-scale metabolic model of Saccharomyces cerevisiae S288C. It holds 8844 reactions and 1384 genes.

- macromolecule YNR008W (P40345) [endoplasmic reticulum] + 36.684 fwd efficiency r_2999_enzyme [cytoplasm] + 36.684 rev efficiency r_2999_enzyme [cytoplasm] → 0.661 compartment density for er [endoplasmic reticulum] + 0.661 compartment density for cell [cell]. r_2999_enzyme concentration (µmol), encoded by LRO1 [YNR008W].
- macromolecule YPR140W (Q06510) [mitochondrial membrane] + 13.68 fwd efficiency r_2692_enzyme [cytoplasm] + 13.68 rev efficiency r_2692_enzyme [cytoplasm] → 0.381 compartment density for mm [mitochondrial membrane] + 0.381 compartment density for cell [cell]. r_2692_enzyme concentration (µmol), encoded by TAZ1 [YPR140W].
- macromolecule YNR008W (P40345) [endoplasmic reticulum] + 36.684 fwd efficiency r_2985_enzyme [cytoplasm] + 36.684 rev efficiency r_2985_enzyme [cytoplasm] → 0.661 compartment density for er [endoplasmic reticulum] + 0.661 compartment density for cell [cell]. r_2985_enzyme concentration (µmol), encoded by LRO1 [YNR008W].
- macromolecule YPR140W (Q06510) [mitochondrial membrane] + 13.68 fwd efficiency r_2626_enzyme [cytoplasm] + 13.68 rev efficiency r_2626_enzyme [cytoplasm] → 0.381 compartment density for mm [mitochondrial membrane] + 0.381 compartment density for cell [cell]. r_2626_enzyme concentration (µmol), encoded by TAZ1 [YPR140W].
- macromolecule YPR140W (Q06510) [mitochondrial membrane] + 13.68 fwd efficiency r_2654_enzyme [cytoplasm] + 13.68 rev efficiency r_2654_enzyme [cytoplasm] → 0.381 compartment density for mm [mitochondrial membrane] + 0.381 compartment density for cell [cell]. r_2654_enzyme concentration (µmol), encoded by TAZ1 [YPR140W].
- macromolecule YNR008W (P40345) [endoplasmic reticulum] + 36.684 fwd efficiency r_2925_enzyme [cytoplasm] + 36.684 rev efficiency r_2925_enzyme [cytoplasm] → 0.661 compartment density for er [endoplasmic reticulum] + 0.661 compartment density for cell [cell]. r_2925_enzyme concentration (µmol), encoded by LRO1 [YNR008W].
- macromolecule YPR140W (Q06510) [mitochondrial membrane] + 13.68 fwd efficiency r_2703_enzyme [cytoplasm] + 13.68 rev efficiency r_2703_enzyme [cytoplasm] → 0.381 compartment density for mm [mitochondrial membrane] + 0.381 compartment density for cell [cell]. r_2703_enzyme concentration (µmol), encoded by TAZ1 [YPR140W].
- macromolecule YNR008W (P40345) [endoplasmic reticulum] + 36.684 fwd efficiency r_3001_enzyme [cytoplasm] + 36.684 rev efficiency r_3001_enzyme [cytoplasm] → 0.661 compartment density for er [endoplasmic reticulum] + 0.661 compartment density for cell [cell]. r_3001_enzyme concentration (µmol), encoded by LRO1 [YNR008W].
- macromolecule YDR072C (P38954) [Golgi] + 45 fwd efficiency r_3374_enzyme [cytoplasm] → 0.527 compartment density for g [Golgi] + 0.527 compartment density for cell [cell]. r_3374_enzyme concentration (µmol), encoded by IPT1 [YDR072C].
- macromolecule YPR140W (Q06510) [mitochondrial membrane] + 13.68 fwd efficiency r_2735_enzyme [cytoplasm] + 13.68 rev efficiency r_2735_enzyme [cytoplasm] → 0.381 compartment density for mm [mitochondrial membrane] + 0.381 compartment density for cell [cell]. r_2735_enzyme concentration (µmol), encoded by TAZ1 [YPR140W].
- macromolecule YNR008W (P40345) [endoplasmic reticulum] + 36.684 fwd efficiency r_2896_enzyme [cytoplasm] + 36.684 rev efficiency r_2896_enzyme [cytoplasm] → 0.661 compartment density for er [endoplasmic reticulum] + 0.661 compartment density for cell [cell]. r_2896_enzyme concentration (µmol), encoded by LRO1 [YNR008W].
- macromolecule YPR140W (Q06510) [mitochondrial membrane] + 13.68 fwd efficiency r_2741_enzyme [cytoplasm] + 13.68 rev efficiency r_2741_enzyme [cytoplasm] → 0.381 compartment density for mm [mitochondrial membrane] + 0.381 compartment density for cell [cell]. r_2741_enzyme concentration (µmol), encoded by TAZ1 [YPR140W].
- macromolecule YPR140W (Q06510) [mitochondrial membrane] + 13.68 fwd efficiency r_2770_enzyme [cytoplasm] + 13.68 rev efficiency r_2770_enzyme [cytoplasm] → 0.381 compartment density for mm [mitochondrial membrane] + 0.381 compartment density for cell [cell]. r_2770_enzyme concentration (µmol), encoded by TAZ1 [YPR140W].
- macromolecule YNR008W (P40345) [endoplasmic reticulum] + 36.684 fwd efficiency r_2935_enzyme [cytoplasm] + 36.684 rev efficiency r_2935_enzyme [cytoplasm] → 0.661 compartment density for er [endoplasmic reticulum] + 0.661 compartment density for cell [cell]. r_2935_enzyme concentration (µmol), encoded by LRO1 [YNR008W].
- macromolecule YDR072C (P38954) [Golgi] + 45 fwd efficiency r_3352_enzyme [cytoplasm] → 0.527 compartment density for g [Golgi] + 0.527 compartment density for cell [cell]. r_3352_enzyme concentration (µmol), encoded by IPT1 [YDR072C].
- macromolecule YPR140W (Q06510) [mitochondrial membrane] + 13.68 fwd efficiency r_2629_enzyme [cytoplasm] + 13.68 rev efficiency r_2629_enzyme [cytoplasm] → 0.381 compartment density for mm [mitochondrial membrane] + 0.381 compartment density for cell [cell]. r_2629_enzyme concentration (µmol), encoded by TAZ1 [YPR140W].
- macromolecule YNR008W (P40345) [endoplasmic reticulum] + 36.684 fwd efficiency r_2984_enzyme [cytoplasm] + 36.684 rev efficiency r_2984_enzyme [cytoplasm] → 0.661 compartment density for er [endoplasmic reticulum] + 0.661 compartment density for cell [cell]. r_2984_enzyme concentration (µmol), encoded by LRO1 [YNR008W].
- macromolecule YPR140W (Q06510) [mitochondrial membrane] + 13.68 fwd efficiency r_2649_enzyme [cytoplasm] + 13.68 rev efficiency r_2649_enzyme [cytoplasm] → 0.381 compartment density for mm [mitochondrial membrane] + 0.381 compartment density for cell [cell]. r_2649_enzyme concentration (µmol), encoded by TAZ1 [YPR140W].
- macromolecule YNR008W (P40345) [endoplasmic reticulum] + 36.684 fwd efficiency r_2892_enzyme [cytoplasm] + 36.684 rev efficiency r_2892_enzyme [cytoplasm] → 0.661 compartment density for er [endoplasmic reticulum] + 0.661 compartment density for cell [cell]. r_2892_enzyme concentration (µmol), encoded by LRO1 [YNR008W].
- macromolecule YDR072C (P38954) [Golgi] + 45 fwd efficiency r_3381_enzyme [cytoplasm] → 0.527 compartment density for g [Golgi] + 0.527 compartment density for cell [cell]. r_3381_enzyme concentration (µmol), encoded by IPT1 [YDR072C].
- macromolecule YPR140W (Q06510) [mitochondrial membrane] + 13.68 fwd efficiency r_2675_enzyme [cytoplasm] + 13.68 rev efficiency r_2675_enzyme [cytoplasm] → 0.381 compartment density for mm [mitochondrial membrane] + 0.381 compartment density for cell [cell]. r_2675_enzyme concentration (µmol), encoded by TAZ1 [YPR140W].
- macromolecule YDR072C (P38954) [Golgi] + 45 fwd efficiency r_3413_enzyme [cytoplasm] → 0.527 compartment density for g [Golgi] + 0.527 compartment density for cell [cell]. r_3413_enzyme concentration (µmol), encoded by IPT1 [YDR072C].
- macromolecule YDR072C (P38954) [Golgi] + 45 fwd efficiency r_3364_enzyme [cytoplasm] → 0.527 compartment density for g [Golgi] + 0.527 compartment density for cell [cell]. r_3364_enzyme concentration (µmol), encoded by IPT1 [YDR072C].
- macromolecule YDR072C (P38954) [Golgi] + 45 fwd efficiency r_3375_enzyme [cytoplasm] → 0.527 compartment density for g [Golgi] + 0.527 compartment density for cell [cell]. r_3375_enzyme concentration (µmol), encoded by IPT1 [YDR072C].
- macromolecule YPR140W (Q06510) [mitochondrial membrane] + 13.68 fwd efficiency r_2715_enzyme [cytoplasm] + 13.68 rev efficiency r_2715_enzyme [cytoplasm] → 0.381 compartment density for mm [mitochondrial membrane] + 0.381 compartment density for cell [cell]. r_2715_enzyme concentration (µmol), encoded by TAZ1 [YPR140W].
- macromolecule YPR140W (Q06510) [mitochondrial membrane] + 13.68 fwd efficiency r_2736_enzyme [cytoplasm] + 13.68 rev efficiency r_2736_enzyme [cytoplasm] → 0.381 compartment density for mm [mitochondrial membrane] + 0.381 compartment density for cell [cell]. r_2736_enzyme concentration (µmol), encoded by TAZ1 [YPR140W].
- macromolecule YPR140W (Q06510) [mitochondrial membrane] + 13.68 fwd efficiency r_2665_enzyme [cytoplasm] + 13.68 rev efficiency r_2665_enzyme [cytoplasm] → 0.381 compartment density for mm [mitochondrial membrane] + 0.381 compartment density for cell [cell]. r_2665_enzyme concentration (µmol), encoded by TAZ1 [YPR140W].
- macromolecule YNR008W (P40345) [endoplasmic reticulum] + 36.684 fwd efficiency r_2963_enzyme [cytoplasm] + 36.684 rev efficiency r_2963_enzyme [cytoplasm] → 0.661 compartment density for er [endoplasmic reticulum] + 0.661 compartment density for cell [cell]. r_2963_enzyme concentration (µmol), encoded by LRO1 [YNR008W].
- macromolecule YNR008W (P40345) [endoplasmic reticulum] + 36.684 fwd efficiency r_2891_enzyme [cytoplasm] + 36.684 rev efficiency r_2891_enzyme [cytoplasm] → 0.661 compartment density for er [endoplasmic reticulum] + 0.661 compartment density for cell [cell]. r_2891_enzyme concentration (µmol), encoded by LRO1 [YNR008W].
- macromolecule YNR008W (P40345) [endoplasmic reticulum] + 36.684 fwd efficiency r_2894_enzyme [cytoplasm] + 36.684 rev efficiency r_2894_enzyme [cytoplasm] → 0.661 compartment density for er [endoplasmic reticulum] + 0.661 compartment density for cell [cell]. r_2894_enzyme concentration (µmol), encoded by LRO1 [YNR008W].
- macromolecule YNR008W (P40345) [endoplasmic reticulum] + 36.684 fwd efficiency r_3003_enzyme [cytoplasm] + 36.684 rev efficiency r_3003_enzyme [cytoplasm] → 0.661 compartment density for er [endoplasmic reticulum] + 0.661 compartment density for cell [cell]. r_3003_enzyme concentration (µmol), encoded by LRO1 [YNR008W].
- macromolecule YPR140W (Q06510) [mitochondrial membrane] + 13.68 fwd efficiency r_2693_enzyme [cytoplasm] + 13.68 rev efficiency r_2693_enzyme [cytoplasm] → 0.381 compartment density for mm [mitochondrial membrane] + 0.381 compartment density for cell [cell]. r_2693_enzyme concentration (µmol), encoded by TAZ1 [YPR140W].
- macromolecule YNR008W (P40345) [endoplasmic reticulum] + 36.684 fwd efficiency r_2887_enzyme [cytoplasm] + 36.684 rev efficiency r_2887_enzyme [cytoplasm] → 0.661 compartment density for er [endoplasmic reticulum] + 0.661 compartment density for cell [cell]. r_2887_enzyme concentration (µmol), encoded by LRO1 [YNR008W].
- macromolecule YPR140W (Q06510) [mitochondrial membrane] + 13.68 fwd efficiency r_2758_enzyme [cytoplasm] + 13.68 rev efficiency r_2758_enzyme [cytoplasm] → 0.381 compartment density for mm [mitochondrial membrane] + 0.381 compartment density for cell [cell]. r_2758_enzyme concentration (µmol), encoded by TAZ1 [YPR140W].
- macromolecule YNR008W (P40345) [endoplasmic reticulum] + 36.684 fwd efficiency r_2990_enzyme [cytoplasm] + 36.684 rev efficiency r_2990_enzyme [cytoplasm] → 0.661 compartment density for er [endoplasmic reticulum] + 0.661 compartment density for cell [cell]. r_2990_enzyme concentration (µmol), encoded by LRO1 [YNR008W].
- macromolecule YDR072C (P38954) [Golgi] + 45 fwd efficiency r_3421_enzyme [cytoplasm] → 0.527 compartment density for g [Golgi] + 0.527 compartment density for cell [cell]. r_3421_enzyme concentration (µmol), encoded by IPT1 [YDR072C].
- macromolecule YDR072C (P38954) [Golgi] + 45 fwd efficiency r_3349_enzyme [cytoplasm] → 0.527 compartment density for g [Golgi] + 0.527 compartment density for cell [cell]. r_3349_enzyme concentration (µmol), encoded by IPT1 [YDR072C].
- macromolecule YPR140W (Q06510) [mitochondrial membrane] + 13.68 fwd efficiency r_2655_enzyme [cytoplasm] + 13.68 rev efficiency r_2655_enzyme [cytoplasm] → 0.381 compartment density for mm [mitochondrial membrane] + 0.381 compartment density for cell [cell]. r_2655_enzyme concentration (µmol), encoded by TAZ1 [YPR140W].
- macromolecule YPR140W (Q06510) [mitochondrial membrane] + 13.68 fwd efficiency r_2709_enzyme [cytoplasm] + 13.68 rev efficiency r_2709_enzyme [cytoplasm] → 0.381 compartment density for mm [mitochondrial membrane] + 0.381 compartment density for cell [cell]. r_2709_enzyme concentration (µmol), encoded by TAZ1 [YPR140W].
- macromolecule YPR140W (Q06510) [mitochondrial membrane] + 13.68 fwd efficiency r_2779_enzyme [cytoplasm] + 13.68 rev efficiency r_2779_enzyme [cytoplasm] → 0.381 compartment density for mm [mitochondrial membrane] + 0.381 compartment density for cell [cell]. r_2779_enzyme concentration (µmol), encoded by TAZ1 [YPR140W].
- macromolecule YNR008W (P40345) [endoplasmic reticulum] + 36.684 fwd efficiency r_2961_enzyme [cytoplasm] + 36.684 rev efficiency r_2961_enzyme [cytoplasm] → 0.661 compartment density for er [endoplasmic reticulum] + 0.661 compartment density for cell [cell]. r_2961_enzyme concentration (µmol), encoded by LRO1 [YNR008W].
- macromolecule YNR008W (P40345) [endoplasmic reticulum] + 36.684 fwd efficiency r_2890_enzyme [cytoplasm] + 36.684 rev efficiency r_2890_enzyme [cytoplasm] → 0.661 compartment density for er [endoplasmic reticulum] + 0.661 compartment density for cell [cell]. r_2890_enzyme concentration (µmol), encoded by LRO1 [YNR008W].
- macromolecule YPR140W (Q06510) [mitochondrial membrane] + 13.68 fwd efficiency r_2641_enzyme [cytoplasm] + 13.68 rev efficiency r_2641_enzyme [cytoplasm] → 0.381 compartment density for mm [mitochondrial membrane] + 0.381 compartment density for cell [cell]. r_2641_enzyme concentration (µmol), encoded by TAZ1 [YPR140W].
- macromolecule YPR140W (Q06510) [mitochondrial membrane] + 13.68 fwd efficiency r_2801_enzyme [cytoplasm] + 13.68 rev efficiency r_2801_enzyme [cytoplasm] → 0.381 compartment density for mm [mitochondrial membrane] + 0.381 compartment density for cell [cell]. r_2801_enzyme concentration (µmol), encoded by TAZ1 [YPR140W].
- macromolecule YPR140W (Q06510) [mitochondrial membrane] + 13.68 fwd efficiency r_2698_enzyme [cytoplasm] + 13.68 rev efficiency r_2698_enzyme [cytoplasm] → 0.381 compartment density for mm [mitochondrial membrane] + 0.381 compartment density for cell [cell]. r_2698_enzyme concentration (µmol), encoded by TAZ1 [YPR140W].
- macromolecule YNR008W (P40345) [endoplasmic reticulum] + 36.684 fwd efficiency r_2888_enzyme [cytoplasm] + 36.684 rev efficiency r_2888_enzyme [cytoplasm] → 0.661 compartment density for er [endoplasmic reticulum] + 0.661 compartment density for cell [cell]. r_2888_enzyme concentration (µmol), encoded by LRO1 [YNR008W].
- macromolecule YPR140W (Q06510) [mitochondrial membrane] + 13.68 fwd efficiency r_2689_enzyme [cytoplasm] + 13.68 rev efficiency r_2689_enzyme [cytoplasm] → 0.381 compartment density for mm [mitochondrial membrane] + 0.381 compartment density for cell [cell]. r_2689_enzyme concentration (µmol), encoded by TAZ1 [YPR140W].
- macromolecule YNR008W (P40345) [endoplasmic reticulum] + 36.684 fwd efficiency r_2941_enzyme [cytoplasm] + 36.684 rev efficiency r_2941_enzyme [cytoplasm] → 0.661 compartment density for er [endoplasmic reticulum] + 0.661 compartment density for cell [cell]. r_2941_enzyme concentration (µmol), encoded by LRO1 [YNR008W].
- macromolecule YPR140W (Q06510) [mitochondrial membrane] + 13.68 fwd efficiency r_2732_enzyme [cytoplasm] + 13.68 rev efficiency r_2732_enzyme [cytoplasm] → 0.381 compartment density for mm [mitochondrial membrane] + 0.381 compartment density for cell [cell]. r_2732_enzyme concentration (µmol), encoded by TAZ1 [YPR140W].
- macromolecule YNR008W (P40345) [endoplasmic reticulum] + 36.684 fwd efficiency r_2895_enzyme [cytoplasm] + 36.684 rev efficiency r_2895_enzyme [cytoplasm] → 0.661 compartment density for er [endoplasmic reticulum] + 0.661 compartment density for cell [cell]. r_2895_enzyme concentration (µmol), encoded by LRO1 [YNR008W].
- macromolecule YPR140W (Q06510) [mitochondrial membrane] + 13.68 fwd efficiency r_2803_enzyme [cytoplasm] + 13.68 rev efficiency r_2803_enzyme [cytoplasm] → 0.381 compartment density for mm [mitochondrial membrane] + 0.381 compartment density for cell [cell]. r_2803_enzyme concentration (µmol), encoded by TAZ1 [YPR140W].
- macromolecule YDR072C (P38954) [Golgi] + 45 fwd efficiency r_3387_enzyme [cytoplasm] → 0.527 compartment density for g [Golgi] + 0.527 compartment density for cell [cell]. r_3387_enzyme concentration (µmol), encoded by IPT1 [YDR072C].
- macromolecule YPR140W (Q06510) [mitochondrial membrane] + 13.68 fwd efficiency r_2744_enzyme [cytoplasm] + 13.68 rev efficiency r_2744_enzyme [cytoplasm] → 0.381 compartment density for mm [mitochondrial membrane] + 0.381 compartment density for cell [cell]. r_2744_enzyme concentration (µmol), encoded by TAZ1 [YPR140W].
- macromolecule YNR008W (P40345) [endoplasmic reticulum] + 36.684 fwd efficiency r_2967_enzyme [cytoplasm] + 36.684 rev efficiency r_2967_enzyme [cytoplasm] → 0.661 compartment density for er [endoplasmic reticulum] + 0.661 compartment density for cell [cell]. r_2967_enzyme concentration (µmol), encoded by LRO1 [YNR008W].
- macromolecule YPR140W (Q06510) [mitochondrial membrane] + 13.68 fwd efficiency r_2643_enzyme [cytoplasm] + 13.68 rev efficiency r_2643_enzyme [cytoplasm] → 0.381 compartment density for mm [mitochondrial membrane] + 0.381 compartment density for cell [cell]. r_2643_enzyme concentration (µmol), encoded by TAZ1 [YPR140W].
- macromolecule YPR140W (Q06510) [mitochondrial membrane] + 13.68 fwd efficiency r_2690_enzyme [cytoplasm] + 13.68 rev efficiency r_2690_enzyme [cytoplasm] → 0.381 compartment density for mm [mitochondrial membrane] + 0.381 compartment density for cell [cell]. r_2690_enzyme concentration (µmol), encoded by TAZ1 [YPR140W].
- macromolecule YNR008W (P40345) [endoplasmic reticulum] + 36.684 fwd efficiency r_2991_enzyme [cytoplasm] + 36.684 rev efficiency r_2991_enzyme [cytoplasm] → 0.661 compartment density for er [endoplasmic reticulum] + 0.661 compartment density for cell [cell]. r_2991_enzyme concentration (µmol), encoded by LRO1 [YNR008W].
- macromolecule YPR140W (Q06510) [mitochondrial membrane] + 13.68 fwd efficiency r_2781_enzyme [cytoplasm] + 13.68 rev efficiency r_2781_enzyme [cytoplasm] → 0.381 compartment density for mm [mitochondrial membrane] + 0.381 compartment density for cell [cell]. r_2781_enzyme concentration (µmol), encoded by TAZ1 [YPR140W].
- macromolecule YDR072C (P38954) [Golgi] + 45 fwd efficiency r_3367_enzyme [cytoplasm] → 0.527 compartment density for g [Golgi] + 0.527 compartment density for cell [cell]. r_3367_enzyme concentration (µmol), encoded by IPT1 [YDR072C].
- macromolecule YPR140W (Q06510) [mitochondrial membrane] + 13.68 fwd efficiency r_2651_enzyme [cytoplasm] + 13.68 rev efficiency r_2651_enzyme [cytoplasm] → 0.381 compartment density for mm [mitochondrial membrane] + 0.381 compartment density for cell [cell]. r_2651_enzyme concentration (µmol), encoded by TAZ1 [YPR140W].
- macromolecule YPR140W (Q06510) [mitochondrial membrane] + 13.68 fwd efficiency r_2687_enzyme [cytoplasm] + 13.68 rev efficiency r_2687_enzyme [cytoplasm] → 0.381 compartment density for mm [mitochondrial membrane] + 0.381 compartment density for cell [cell]. r_2687_enzyme concentration (µmol), encoded by TAZ1 [YPR140W].
- macromolecule YNR008W (P40345) [endoplasmic reticulum] + 36.684 fwd efficiency r_2979_enzyme [cytoplasm] + 36.684 rev efficiency r_2979_enzyme [cytoplasm] → 0.661 compartment density for er [endoplasmic reticulum] + 0.661 compartment density for cell [cell]. r_2979_enzyme concentration (µmol), encoded by LRO1 [YNR008W].
- macromolecule YNL106C (P50942) [cytoplasm] + 26.658 fwd efficiency r_3113_iso1_enzyme [cytoplasm] → 1.183 compartment density for c [cytoplasm] + 1.183 compartment density for cell [cell]. r_3113_iso1_enzyme concentration (µmol), encoded by INP52 [YNL106C].
- macromolecule YNL106C (P50942) [cytoplasm] + 26.658 fwd efficiency r_3191_iso1_enzyme [cytoplasm] → 1.183 compartment density for c [cytoplasm] + 1.183 compartment density for cell [cell]. r_3191_iso1_enzyme concentration (µmol), encoded by INP52 [YNL106C].
- macromolecule YNR008W (P40345) [endoplasmic reticulum] + 36.684 fwd efficiency r_2933_enzyme [cytoplasm] + 36.684 rev efficiency r_2933_enzyme [cytoplasm] → 0.661 compartment density for er [endoplasmic reticulum] + 0.661 compartment density for cell [cell]. r_2933_enzyme concentration (µmol), encoded by LRO1 [YNR008W].
- macromolecule YNR008W (P40345) [endoplasmic reticulum] + 36.684 fwd efficiency r_2899_enzyme [cytoplasm] + 36.684 rev efficiency r_2899_enzyme [cytoplasm] → 0.661 compartment density for er [endoplasmic reticulum] + 0.661 compartment density for cell [cell]. r_2899_enzyme concentration (µmol), encoded by LRO1 [YNR008W].
- macromolecule YNL106C (P50942) [cytoplasm] + 26.658 fwd efficiency r_3148_iso1_enzyme [cytoplasm] → 1.183 compartment density for c [cytoplasm] + 1.183 compartment density for cell [cell]. r_3148_iso1_enzyme concentration (µmol), encoded by INP52 [YNL106C].
- macromolecule YNR008W (P40345) [endoplasmic reticulum] + 36.684 fwd efficiency r_2905_enzyme [cytoplasm] + 36.684 rev efficiency r_2905_enzyme [cytoplasm] → 0.661 compartment density for er [endoplasmic reticulum] + 0.661 compartment density for cell [cell]. r_2905_enzyme concentration (µmol), encoded by LRO1 [YNR008W].
- macromolecule YNL106C (P50942) [cytoplasm] + 26.658 fwd efficiency r_3188_iso1_enzyme [cytoplasm] → 1.183 compartment density for c [cytoplasm] + 1.183 compartment density for cell [cell]. r_3188_iso1_enzyme concentration (µmol), encoded by INP52 [YNL106C].
- macromolecule YPR140W (Q06510) [mitochondrial membrane] + 13.68 fwd efficiency r_2761_enzyme [cytoplasm] + 13.68 rev efficiency r_2761_enzyme [cytoplasm] → 0.381 compartment density for mm [mitochondrial membrane] + 0.381 compartment density for cell [cell]. r_2761_enzyme concentration (µmol), encoded by TAZ1 [YPR140W].
- macromolecule YDR072C (P38954) [Golgi] + 45 fwd efficiency r_3382_enzyme [cytoplasm] → 0.527 compartment density for g [Golgi] + 0.527 compartment density for cell [cell]. r_3382_enzyme concentration (µmol), encoded by IPT1 [YDR072C].
- macromolecule YNL106C (P50942) [cytoplasm] + 26.658 fwd efficiency r_3120_iso2_enzyme [cytoplasm] → 1.183 compartment density for c [cytoplasm] + 1.183 compartment density for cell [cell]. r_3120_iso2_enzyme concentration (µmol), encoded by INP52 [YNL106C].
- macromolecule YDR072C (P38954) [Golgi] + 45 fwd efficiency r_3377_enzyme [cytoplasm] → 0.527 compartment density for g [Golgi] + 0.527 compartment density for cell [cell]. r_3377_enzyme concentration (µmol), encoded by IPT1 [YDR072C].
- macromolecule YPR140W (Q06510) [mitochondrial membrane] + 13.68 fwd efficiency r_2688_enzyme [cytoplasm] + 13.68 rev efficiency r_2688_enzyme [cytoplasm] → 0.381 compartment density for mm [mitochondrial membrane] + 0.381 compartment density for cell [cell]. r_2688_enzyme concentration (µmol), encoded by TAZ1 [YPR140W].
- macromolecule YDR072C (P38954) [Golgi] + 45 fwd efficiency r_3351_enzyme [cytoplasm] → 0.527 compartment density for g [Golgi] + 0.527 compartment density for cell [cell]. r_3351_enzyme concentration (µmol), encoded by IPT1 [YDR072C].
- macromolecule YPR140W (Q06510) [mitochondrial membrane] + 13.68 fwd efficiency r_2667_enzyme [cytoplasm] + 13.68 rev efficiency r_2667_enzyme [cytoplasm] → 0.381 compartment density for mm [mitochondrial membrane] + 0.381 compartment density for cell [cell]. r_2667_enzyme concentration (µmol), encoded by TAZ1 [YPR140W].
- macromolecule YNL106C (P50942) [cytoplasm] + 26.658 fwd efficiency r_3180_iso1_enzyme [cytoplasm] → 1.183 compartment density for c [cytoplasm] + 1.183 compartment density for cell [cell]. r_3180_iso1_enzyme concentration (µmol), encoded by INP52 [YNL106C].
- macromolecule YPR140W (Q06510) [mitochondrial membrane] + 13.68 fwd efficiency r_2633_enzyme [cytoplasm] + 13.68 rev efficiency r_2633_enzyme [cytoplasm] → 0.381 compartment density for mm [mitochondrial membrane] + 0.381 compartment density for cell [cell]. r_2633_enzyme concentration (µmol), encoded by TAZ1 [YPR140W].
- macromolecule YNR008W (P40345) [endoplasmic reticulum] + 36.684 fwd efficiency r_2975_enzyme [cytoplasm] + 36.684 rev efficiency r_2975_enzyme [cytoplasm] → 0.661 compartment density for er [endoplasmic reticulum] + 0.661 compartment density for cell [cell]. r_2975_enzyme concentration (µmol), encoded by LRO1 [YNR008W].
- macromolecule YNL106C (P50942) [cytoplasm] + 26.658 fwd efficiency r_3182_iso1_enzyme [cytoplasm] → 1.183 compartment density for c [cytoplasm] + 1.183 compartment density for cell [cell]. r_3182_iso1_enzyme concentration (µmol), encoded by INP52 [YNL106C].
- macromolecule YPR140W (Q06510) [mitochondrial membrane] + 13.68 fwd efficiency r_2742_enzyme [cytoplasm] + 13.68 rev efficiency r_2742_enzyme [cytoplasm] → 0.381 compartment density for mm [mitochondrial membrane] + 0.381 compartment density for cell [cell]. r_2742_enzyme concentration (µmol), encoded by TAZ1 [YPR140W].
- macromolecule YPR140W (Q06510) [mitochondrial membrane] + 13.68 fwd efficiency r_2762_enzyme [cytoplasm] + 13.68 rev efficiency r_2762_enzyme [cytoplasm] → 0.381 compartment density for mm [mitochondrial membrane] + 0.381 compartment density for cell [cell]. r_2762_enzyme concentration (µmol), encoded by TAZ1 [YPR140W].
- macromolecule YPR140W (Q06510) [mitochondrial membrane] + 13.68 fwd efficiency r_2773_enzyme [cytoplasm] + 13.68 rev efficiency r_2773_enzyme [cytoplasm] → 0.381 compartment density for mm [mitochondrial membrane] + 0.381 compartment density for cell [cell]. r_2773_enzyme concentration (µmol), encoded by TAZ1 [YPR140W].
- macromolecule YNR008W (P40345) [endoplasmic reticulum] + 36.684 fwd efficiency r_2998_enzyme [cytoplasm] + 36.684 rev efficiency r_2998_enzyme [cytoplasm] → 0.661 compartment density for er [endoplasmic reticulum] + 0.661 compartment density for cell [cell]. r_2998_enzyme concentration (µmol), encoded by LRO1 [YNR008W].
- macromolecule YPR140W (Q06510) [mitochondrial membrane] + 13.68 fwd efficiency r_2802_enzyme [cytoplasm] + 13.68 rev efficiency r_2802_enzyme [cytoplasm] → 0.381 compartment density for mm [mitochondrial membrane] + 0.381 compartment density for cell [cell]. r_2802_enzyme concentration (µmol), encoded by TAZ1 [YPR140W].
- macromolecule YNR008W (P40345) [endoplasmic reticulum] + 36.684 fwd efficiency r_3011_enzyme [cytoplasm] + 36.684 rev efficiency r_3011_enzyme [cytoplasm] → 0.661 compartment density for er [endoplasmic reticulum] + 0.661 compartment density for cell [cell]. r_3011_enzyme concentration (µmol), encoded by LRO1 [YNR008W].
- macromolecule YPR140W (Q06510) [mitochondrial membrane] + 13.68 fwd efficiency r_2784_enzyme [cytoplasm] + 13.68 rev efficiency r_2784_enzyme [cytoplasm] → 0.381 compartment density for mm [mitochondrial membrane] + 0.381 compartment density for cell [cell]. r_2784_enzyme concentration (µmol), encoded by TAZ1 [YPR140W].
- macromolecule YNR008W (P40345) [endoplasmic reticulum] + 36.684 fwd efficiency r_2965_enzyme [cytoplasm] + 36.684 rev efficiency r_2965_enzyme [cytoplasm] → 0.661 compartment density for er [endoplasmic reticulum] + 0.661 compartment density for cell [cell]. r_2965_enzyme concentration (µmol), encoded by LRO1 [YNR008W].
- macromolecule YNL106C (P50942) [cytoplasm] + 26.658 fwd efficiency r_3114_iso1_enzyme [cytoplasm] → 1.183 compartment density for c [cytoplasm] + 1.183 compartment density for cell [cell]. r_3114_iso1_enzyme concentration (µmol), encoded by INP52 [YNL106C].
- macromolecule YNR008W (P40345) [endoplasmic reticulum] + 36.684 fwd efficiency r_2886_enzyme [cytoplasm] + 36.684 rev efficiency r_2886_enzyme [cytoplasm] → 0.661 compartment density for er [endoplasmic reticulum] + 0.661 compartment density for cell [cell]. r_2886_enzyme concentration (µmol), encoded by LRO1 [YNR008W].
- macromolecule YDR072C (P38954) [Golgi] + 45 fwd efficiency r_3420_enzyme [cytoplasm] → 0.527 compartment density for g [Golgi] + 0.527 compartment density for cell [cell]. r_3420_enzyme concentration (µmol), encoded by IPT1 [YDR072C].
- macromolecule YPR140W (Q06510) [mitochondrial membrane] + 13.68 fwd efficiency r_2684_enzyme [cytoplasm] + 13.68 rev efficiency r_2684_enzyme [cytoplasm] → 0.381 compartment density for mm [mitochondrial membrane] + 0.381 compartment density for cell [cell]. r_2684_enzyme concentration (µmol), encoded by TAZ1 [YPR140W].
- macromolecule YPR140W (Q06510) [mitochondrial membrane] + 13.68 fwd efficiency r_2805_enzyme [cytoplasm] + 13.68 rev efficiency r_2805_enzyme [cytoplasm] → 0.381 compartment density for mm [mitochondrial membrane] + 0.381 compartment density for cell [cell]. r_2805_enzyme concentration (µmol), encoded by TAZ1 [YPR140W].
- macromolecule YOR109W (Q12271) [cytoplasm] + 32.706 fwd efficiency r_3187_iso2_enzyme [cytoplasm] → 1.107 compartment density for c [cytoplasm] + 1.107 compartment density for cell [cell]. r_3187_iso2_enzyme concentration (µmol), encoded by INP53 [YOR109W].
- macromolecule YDR072C (P38954) [Golgi] + 45 fwd efficiency r_3390_enzyme [cytoplasm] → 0.527 compartment density for g [Golgi] + 0.527 compartment density for cell [cell]. r_3390_enzyme concentration (µmol), encoded by IPT1 [YDR072C].
- macromolecule YNR008W (P40345) [endoplasmic reticulum] + 36.684 fwd efficiency r_2902_enzyme [cytoplasm] + 36.684 rev efficiency r_2902_enzyme [cytoplasm] → 0.661 compartment density for er [endoplasmic reticulum] + 0.661 compartment density for cell [cell]. r_2902_enzyme concentration (µmol), encoded by LRO1 [YNR008W].
- macromolecule YNL106C (P50942) [cytoplasm] + 26.658 fwd efficiency r_3115_iso1_enzyme [cytoplasm] → 1.183 compartment density for c [cytoplasm] + 1.183 compartment density for cell [cell]. r_3115_iso1_enzyme concentration (µmol), encoded by INP52 [YNL106C].
- macromolecule YNR008W (P40345) [endoplasmic reticulum] + 36.684 fwd efficiency r_2934_enzyme [cytoplasm] + 36.684 rev efficiency r_2934_enzyme [cytoplasm] → 0.661 compartment density for er [endoplasmic reticulum] + 0.661 compartment density for cell [cell]. r_2934_enzyme concentration (µmol), encoded by LRO1 [YNR008W].
- macromolecule YNR008W (P40345) [endoplasmic reticulum] + 36.684 fwd efficiency r_2992_enzyme [cytoplasm] + 36.684 rev efficiency r_2992_enzyme [cytoplasm] → 0.661 compartment density for er [endoplasmic reticulum] + 0.661 compartment density for cell [cell]. r_2992_enzyme concentration (µmol), encoded by LRO1 [YNR008W].
- macromolecule YPR140W (Q06510) [mitochondrial membrane] + 13.68 fwd efficiency r_2754_enzyme [cytoplasm] + 13.68 rev efficiency r_2754_enzyme [cytoplasm] → 0.381 compartment density for mm [mitochondrial membrane] + 0.381 compartment density for cell [cell]. r_2754_enzyme concentration (µmol), encoded by TAZ1 [YPR140W].
- macromolecule YOR245C (Q08650) [endoplasmic reticulum] + 17.91 fwd efficiency r_2377_iso3_enzyme [cytoplasm] → 0.418 compartment density for er [endoplasmic reticulum] + 0.418 compartment density for cell [cell]. r_2377_iso3_enzyme concentration (µmol), encoded by DGA1 [YOR245C].
- macromolecule YNR008W (P40345) [endoplasmic reticulum] + 36.684 fwd efficiency r_3000_enzyme [cytoplasm] + 36.684 rev efficiency r_3000_enzyme [cytoplasm] → 0.661 compartment density for er [endoplasmic reticulum] + 0.661 compartment density for cell [cell]. r_3000_enzyme concentration (µmol), encoded by LRO1 [YNR008W].
- macromolecule YPR140W (Q06510) [mitochondrial membrane] + 13.68 fwd efficiency r_2699_enzyme [cytoplasm] + 13.68 rev efficiency r_2699_enzyme [cytoplasm] → 0.381 compartment density for mm [mitochondrial membrane] + 0.381 compartment density for cell [cell]. r_2699_enzyme concentration (µmol), encoded by TAZ1 [YPR140W].
- macromolecule YOR245C (Q08650) [endoplasmic reticulum] + 17.91 fwd efficiency r_2371_iso3_enzyme [cytoplasm] → 0.418 compartment density for er [endoplasmic reticulum] + 0.418 compartment density for cell [cell]. r_2371_iso3_enzyme concentration (µmol), encoded by DGA1 [YOR245C].
- macromolecule YPR140W (Q06510) [mitochondrial membrane] + 13.68 fwd efficiency r_2749_enzyme [cytoplasm] + 13.68 rev efficiency r_2749_enzyme [cytoplasm] → 0.381 compartment density for mm [mitochondrial membrane] + 0.381 compartment density for cell [cell]. r_2749_enzyme concentration (µmol), encoded by TAZ1 [YPR140W].
- macromolecule YPR140W (Q06510) [mitochondrial membrane] + 13.68 fwd efficiency r_2800_enzyme [cytoplasm] + 13.68 rev efficiency r_2800_enzyme [cytoplasm] → 0.381 compartment density for mm [mitochondrial membrane] + 0.381 compartment density for cell [cell]. r_2800_enzyme concentration (µmol), encoded by TAZ1 [YPR140W].
- macromolecule YPR140W (Q06510) [mitochondrial membrane] + 13.68 fwd efficiency r_2724_enzyme [cytoplasm] + 13.68 rev efficiency r_2724_enzyme [cytoplasm] → 0.381 compartment density for mm [mitochondrial membrane] + 0.381 compartment density for cell [cell]. r_2724_enzyme concentration (µmol), encoded by TAZ1 [YPR140W].
- macromolecule YDR072C (P38954) [Golgi] + 45 fwd efficiency r_3401_enzyme [cytoplasm] → 0.527 compartment density for g [Golgi] + 0.527 compartment density for cell [cell]. r_3401_enzyme concentration (µmol), encoded by IPT1 [YDR072C].
- macromolecule YPR140W (Q06510) [mitochondrial membrane] + 13.68 fwd efficiency r_2685_enzyme [cytoplasm] + 13.68 rev efficiency r_2685_enzyme [cytoplasm] → 0.381 compartment density for mm [mitochondrial membrane] + 0.381 compartment density for cell [cell]. r_2685_enzyme concentration (µmol), encoded by TAZ1 [YPR140W].
- macromolecule YOR245C (Q08650) [endoplasmic reticulum] + 17.91 fwd efficiency r_2401_enzyme [cytoplasm] → 0.418 compartment density for er [endoplasmic reticulum] + 0.418 compartment density for cell [cell]. r_2401_enzyme concentration (µmol), encoded by DGA1 [YOR245C].
- macromolecule YPR140W (Q06510) [mitochondrial membrane] + 13.68 fwd efficiency r_2705_enzyme [cytoplasm] + 13.68 rev efficiency r_2705_enzyme [cytoplasm] → 0.381 compartment density for mm [mitochondrial membrane] + 0.381 compartment density for cell [cell]. r_2705_enzyme concentration (µmol), encoded by TAZ1 [YPR140W].
- macromolecule YOR245C (Q08650) [endoplasmic reticulum] + 17.91 fwd efficiency r_2428_enzyme [cytoplasm] → 0.418 compartment density for er [endoplasmic reticulum] + 0.418 compartment density for cell [cell]. r_2428_enzyme concentration (µmol), encoded by DGA1 [YOR245C].
- macromolecule YPR140W (Q06510) [mitochondrial membrane] + 13.68 fwd efficiency r_2708_enzyme [cytoplasm] + 13.68 rev efficiency r_2708_enzyme [cytoplasm] → 0.381 compartment density for mm [mitochondrial membrane] + 0.381 compartment density for cell [cell]. r_2708_enzyme concentration (µmol), encoded by TAZ1 [YPR140W].
- macromolecule YDR072C (P38954) [Golgi] + 45 fwd efficiency r_3393_enzyme [cytoplasm] → 0.527 compartment density for g [Golgi] + 0.527 compartment density for cell [cell]. r_3393_enzyme concentration (µmol), encoded by IPT1 [YDR072C].
- macromolecule YNR008W (P40345) [endoplasmic reticulum] + 36.684 fwd efficiency r_2950_enzyme [cytoplasm] + 36.684 rev efficiency r_2950_enzyme [cytoplasm] → 0.661 compartment density for er [endoplasmic reticulum] + 0.661 compartment density for cell [cell]. r_2950_enzyme concentration (µmol), encoded by LRO1 [YNR008W].
- macromolecule YPR140W (Q06510) [mitochondrial membrane] + 13.68 fwd efficiency r_2786_enzyme [cytoplasm] + 13.68 rev efficiency r_2786_enzyme [cytoplasm] → 0.381 compartment density for mm [mitochondrial membrane] + 0.381 compartment density for cell [cell]. r_2786_enzyme concentration (µmol), encoded by TAZ1 [YPR140W].
- macromolecule YDR072C (P38954) [Golgi] + 45 fwd efficiency r_3396_enzyme [cytoplasm] → 0.527 compartment density for g [Golgi] + 0.527 compartment density for cell [cell]. r_3396_enzyme concentration (µmol), encoded by IPT1 [YDR072C].
- macromolecule YPR140W (Q06510) [mitochondrial membrane] + 13.68 fwd efficiency r_2795_enzyme [cytoplasm] + 13.68 rev efficiency r_2795_enzyme [cytoplasm] → 0.381 compartment density for mm [mitochondrial membrane] + 0.381 compartment density for cell [cell]. r_2795_enzyme concentration (µmol), encoded by TAZ1 [YPR140W].
- macromolecule YDR072C (P38954) [Golgi] + 45 fwd efficiency r_3416_enzyme [cytoplasm] → 0.527 compartment density for g [Golgi] + 0.527 compartment density for cell [cell]. r_3416_enzyme concentration (µmol), encoded by IPT1 [YDR072C].
- macromolecule YNR008W (P40345) [endoplasmic reticulum] + 36.684 fwd efficiency r_2918_enzyme [cytoplasm] + 36.684 rev efficiency r_2918_enzyme [cytoplasm] → 0.661 compartment density for er [endoplasmic reticulum] + 0.661 compartment density for cell [cell]. r_2918_enzyme concentration (µmol), encoded by LRO1 [YNR008W].
- macromolecule YOR109W (Q12271) [cytoplasm] + 32.706 fwd efficiency r_3182_iso2_enzyme [cytoplasm] → 1.107 compartment density for c [cytoplasm] + 1.107 compartment density for cell [cell]. r_3182_iso2_enzyme concentration (µmol), encoded by INP53 [YOR109W].
- macromolecule YDR072C (P38954) [Golgi] + 45 fwd efficiency r_3372_enzyme [cytoplasm] → 0.527 compartment density for g [Golgi] + 0.527 compartment density for cell [cell]. r_3372_enzyme concentration (µmol), encoded by IPT1 [YDR072C].
- macromolecule YNR008W (P40345) [endoplasmic reticulum] + 36.684 fwd efficiency r_2986_enzyme [cytoplasm] + 36.684 rev efficiency r_2986_enzyme [cytoplasm] → 0.661 compartment density for er [endoplasmic reticulum] + 0.661 compartment density for cell [cell]. r_2986_enzyme concentration (µmol), encoded by LRO1 [YNR008W].
- macromolecule YNR008W (P40345) [endoplasmic reticulum] + 36.684 fwd efficiency r_2915_enzyme [cytoplasm] + 36.684 rev efficiency r_2915_enzyme [cytoplasm] → 0.661 compartment density for er [endoplasmic reticulum] + 0.661 compartment density for cell [cell]. r_2915_enzyme concentration (µmol), encoded by LRO1 [YNR008W].
- macromolecule YNR008W (P40345) [endoplasmic reticulum] + 36.684 fwd efficiency r_2976_enzyme [cytoplasm] + 36.684 rev efficiency r_2976_enzyme [cytoplasm] → 0.661 compartment density for er [endoplasmic reticulum] + 0.661 compartment density for cell [cell]. r_2976_enzyme concentration (µmol), encoded by LRO1 [YNR008W].